Transport in Homo sapiens (part 91 of 114)
Subsystem of ecModel (SysBioChalmers/EnzymeConstrained_humanModels), a genome-scale metabolic model of Homo sapiens. It holds 21726 reactions and 2353 genes.
The model file names no subsystems; reactions are grouped by the subsystem or pathway that their identifiers have in BiGG, VMH, KEGG or MetaCyc, so a group may be only a fragment of its pathway.

reaction | equation | compartment | EC | gene rule | PMID
HMR_5339_REVNo7: (reversible) (No7) | 9.16758e-05 prot_Q96HD9 [extracellular] + pmet_HMR_5339_REV [cytosol] -> H2O [cytosol] + N-acetyl-S-[2-carboxy-1-(1H-imidazol-4-yl)ethyl]-L-cysteine [cytosol] | several | - | ACY3 | -
HMR_5339_REVNo8: (reversible) (No8) | 5.86029e-06 prot_Q9BQ69 [extracellular] + pmet_HMR_5339_REV [cytosol] -> H2O [cytosol] + N-acetyl-S-[2-carboxy-1-(1H-imidazol-4-yl)ethyl]-L-cysteine [cytosol] | several | - | MACROD1 | -
HMR_5339_REVNo9: (reversible) (No9) | 5.86029e-06 prot_Q02083 [extracellular] + pmet_HMR_5339_REV [cytosol] -> H2O [cytosol] + N-acetyl-S-[2-carboxy-1-(1H-imidazol-4-yl)ethyl]-L-cysteine [cytosol] | several | - | NAAA | -
HMR_5339_REVNo10: (reversible) (No10) | 5.86029e-06 prot_Q9NTG7 [extracellular] + pmet_HMR_5339_REV [cytosol] -> H2O [cytosol] + N-acetyl-S-[2-carboxy-1-(1H-imidazol-4-yl)ethyl]-L-cysteine [cytosol] | several | - | SIRT3 | -
HMR_5339_REVNo11: (reversible) (No11) | 5.86029e-06 prot_Q96HA8 [extracellular] + pmet_HMR_5339_REV [cytosol] -> H2O [cytosol] + N-acetyl-S-[2-carboxy-1-(1H-imidazol-4-yl)ethyl]-L-cysteine [cytosol] | several | - | NTAQ1 | -
HMR_5339_REVNo12: (reversible) (No12) | 5.86029e-06 prot_Q96AB6 [extracellular] + pmet_HMR_5339_REV [cytosol] -> H2O [cytosol] + N-acetyl-S-[2-carboxy-1-(1H-imidazol-4-yl)ethyl]-L-cysteine [cytosol] | several | - | NTAN1 | -
HMR_5339_REVNo13: (reversible) (No13) | 5.86029e-06 prot_A1Z1Q3 [extracellular] + pmet_HMR_5339_REV [cytosol] -> H2O [cytosol] + N-acetyl-S-[2-carboxy-1-(1H-imidazol-4-yl)ethyl]-L-cysteine [cytosol] | several | - | MACROD2 | -
HMR_5339_REVNo14: (reversible) (No14) | 5.86029e-06 prot_Q9NRC8 [extracellular] + pmet_HMR_5339_REV [cytosol] -> H2O [cytosol] + N-acetyl-S-[2-carboxy-1-(1H-imidazol-4-yl)ethyl]-L-cysteine [cytosol] | several | - | SIRT7 | -
HMR_4740_REVNo1: (reversible) (No1) | 2.01288e-05 prot_Q6UVY6 [extracellular] + pmet_HMR_4740_REV [cytosol] -> 1-piperideine-6-carboxylate [cytosol] + H2O [cytosol] | several | - | MOXD1 | -
HMR_4740_REVNo2: (reversible) (No2) | 2.29568e-06 prot_P09172 [extracellular] + pmet_HMR_4740_REV [cytosol] -> 1-piperideine-6-carboxylate [cytosol] + H2O [cytosol] | several | - | DBH | -
HMR_4686_REVNo1: (reversible) (No1) | 7.15922e-06 prot_P43353 [extracellular] + pmet_HMR_4686_REV [cytosol] -> H+ [cytosol] + NADPH [cytosol] + phenylacetate [cytosol] | several | - | ALDH3B1 | -
HMR_4686_REVNo2: (reversible) (No2) | 7.15922e-06 prot_P30838 [extracellular] + pmet_HMR_4686_REV [cytosol] -> H+ [cytosol] + NADPH [cytosol] + phenylacetate [cytosol] | several | - | ALDH3A1 | -
HMR_4686_REVNo3: (reversible) (No3) | 7.15922e-06 prot_P48448 [extracellular] + pmet_HMR_4686_REV [cytosol] -> H+ [cytosol] + NADPH [cytosol] + phenylacetate [cytosol] | several | - | ALDH3B2 | -
HMR_4686_REVNo4: (reversible) (No4) | 7.15922e-06 prot_P47895 [extracellular] + pmet_HMR_4686_REV [cytosol] -> H+ [cytosol] + NADPH [cytosol] + phenylacetate [cytosol] | several | - | ALDH1A3 | -
HMR_4687_REVNo1: (reversible) (No1) | 7.15922e-06 prot_P43353 [extracellular] + pmet_HMR_4687_REV [mitochondria] -> H+ [mitochondria] + NADPH [mitochondria] + phenylacetate [mitochondria] | several | - | ALDH3B1 | -
HMR_4687_REVNo2: (reversible) (No2) | 7.15922e-06 prot_P30838 [extracellular] + pmet_HMR_4687_REV [mitochondria] -> H+ [mitochondria] + NADPH [mitochondria] + phenylacetate [mitochondria] | several | - | ALDH3A1 | -
HMR_4687_REVNo3: (reversible) (No3) | 7.15922e-06 prot_P48448 [extracellular] + pmet_HMR_4687_REV [mitochondria] -> H+ [mitochondria] + NADPH [mitochondria] + phenylacetate [mitochondria] | several | - | ALDH3B2 | -
HMR_4687_REVNo4: (reversible) (No4) | 7.15922e-06 prot_P47895 [extracellular] + pmet_HMR_4687_REV [mitochondria] -> H+ [mitochondria] + NADPH [mitochondria] + phenylacetate [mitochondria] | several | - | ALDH1A3 | -
HMR_8530_REVNo1: (reversible) (No1) | 0.00649773 prot_Q8IWW8 [extracellular] + pmet_HMR_8530_REV [cytosol] -> formaldehyde [cytosol] + GSH [cytosol] + NAD+ [cytosol] | several | - | ADHFE1 | -
HMR_8530_REVNo2: (reversible) (No2) | 3.12813e-05 prot_P28332 [extracellular] + pmet_HMR_8530_REV [cytosol] -> formaldehyde [cytosol] + GSH [cytosol] + NAD+ [cytosol] | several | - | ADH6 | -
HMR_8530_REVNo3: (reversible) (No3) | 3.12813e-05 prot_P07327 [extracellular] + pmet_HMR_8530_REV [cytosol] -> formaldehyde [cytosol] + GSH [cytosol] + NAD+ [cytosol] | several | - | ADH1A | -
HMR_8530_REVNo4: (reversible) (No4) | 3.12813e-05 prot_P40394 [extracellular] + pmet_HMR_8530_REV [cytosol] -> formaldehyde [cytosol] + GSH [cytosol] + NAD+ [cytosol] | several | - | ADH7 | -
HMR_8530_REVNo5: (reversible) (No5) | 3.12813e-05 prot_P00325 [extracellular] + pmet_HMR_8530_REV [cytosol] -> formaldehyde [cytosol] + GSH [cytosol] + NAD+ [cytosol] | several | - | ADH1B | -
HMR_8530_REVNo6: (reversible) (No6) | 5.44662e-07 prot_P11766 [extracellular] + pmet_HMR_8530_REV [cytosol] -> formaldehyde [cytosol] + GSH [cytosol] + NAD+ [cytosol] | several | - | ADH5 | -
HMR_8530_REVNo7: (reversible) (No7) | 3.12813e-05 prot_P08319 [extracellular] + pmet_HMR_8530_REV [cytosol] -> formaldehyde [cytosol] + GSH [cytosol] + NAD+ [cytosol] | several | - | ADH4 | -
HMR_8530_REVNo8: (reversible) (No8) | 3.12813e-05 prot_P00326 [extracellular] + pmet_HMR_8530_REV [cytosol] -> formaldehyde [cytosol] + GSH [cytosol] + NAD+ [cytosol] | several | - | ADH1C | -
HMR_4222_REVNo1: (reversible) (No1) | 6.31313e-07 prot_Q8N5Z0 [extracellular] + pmet_HMR_4222_REV [cytosol] -> 4-hydroxy-2-quinolinecarboxylic acid [cytosol] + glutamate [cytosol] + H2O [cytosol] | several | - | AADAT | -
HMR_4222_REVNo2: (reversible) (No2) | 6.31313e-07 prot_Q6YP21 [extracellular] + pmet_HMR_4222_REV [cytosol] -> 4-hydroxy-2-quinolinecarboxylic acid [cytosol] + glutamate [cytosol] + H2O [cytosol] | several | - | KYAT3 | -
HMR_4222_REVNo3: (reversible) (No3) | 6.31313e-07 prot_Q16773 [extracellular] + pmet_HMR_4222_REV [cytosol] -> 4-hydroxy-2-quinolinecarboxylic acid [cytosol] + glutamate [cytosol] + H2O [cytosol] | several | - | KYAT1 | -
HMR_4246_REVNo1: (reversible) (No1) | 6.31313e-07 prot_Q8N5Z0 [extracellular] + pmet_HMR_4246_REV [cytosol] -> 3-hydroxy-L-kynurenine [cytosol] + AKG [cytosol] | several | - | AADAT | -
HMR_4246_REVNo2: (reversible) (No2) | 2.24739e-07 prot_Q6YP21 [extracellular] + pmet_HMR_4246_REV [cytosol] -> 3-hydroxy-L-kynurenine [cytosol] + AKG [cytosol] | several | - | KYAT3 | -
HMR_4246_REVNo3: (reversible) (No3) | 6.31313e-07 prot_Q16773 [extracellular] + pmet_HMR_4246_REV [cytosol] -> 3-hydroxy-L-kynurenine [cytosol] + AKG [cytosol] | several | - | KYAT1 | -
HMR_6725_REVNo1: (reversible) (No1) | 8.62664e-07 prot_P17174 [extracellular] + pmet_HMR_6725_REV [cytosol] -> AKG [cytosol] + phenylalanine [cytosol] | several | - | GOT1 | -
HMR_6725_REVNo2: (reversible) (No2) | 2.52525e-06 prot_P00505 [extracellular] + pmet_HMR_6725_REV [cytosol] -> AKG [cytosol] + phenylalanine [cytosol] | several | - | GOT2 | -
HMR_6725_REVNo3: (reversible) (No3) | 0.000104428 prot_P17735 [extracellular] + pmet_HMR_6725_REV [cytosol] -> AKG [cytosol] + phenylalanine [cytosol] | several | - | TAT | -
HMR_6755_REVNo1: (reversible) (No1) | 0.000280584 prot_P21964 [extracellular] + pmet_HMR_6755_REV [cytosol] -> 3,4-dihydroxymandelate [cytosol] + SAM [cytosol] | several | - | COMT | -
HMR_6755_REVNo2: (reversible) (No2) | 0.000280584 prot_Q8WZ04 [extracellular] + pmet_HMR_6755_REV [cytosol] -> 3,4-dihydroxymandelate [cytosol] + SAM [cytosol] | several | - | LRRC51 | -
HMR_6756_REVNo1: (reversible) (No1) | 0.00649773 prot_Q8IWW8 [extracellular] + pmet_HMR_6756_REV [cytosol] -> 3,4-dihydroxymandelaldehyde [cytosol] + H+ [cytosol] + NADH [cytosol] | several | - | ADHFE1 | -
HMR_6756_REVNo2: (reversible) (No2) | 0.000387417 prot_P28332 [extracellular] + pmet_HMR_6756_REV [cytosol] -> 3,4-dihydroxymandelaldehyde [cytosol] + H+ [cytosol] + NADH [cytosol] | several | - | ADH6 | -
HMR_6756_REVNo3: (reversible) (No3) | 0.000387417 prot_P07327 [extracellular] + pmet_HMR_6756_REV [cytosol] -> 3,4-dihydroxymandelaldehyde [cytosol] + H+ [cytosol] + NADH [cytosol] | several | - | ADH1A | -
HMR_6756_REVNo4: (reversible) (No4) | 0.000387417 prot_P40394 [extracellular] + pmet_HMR_6756_REV [cytosol] -> 3,4-dihydroxymandelaldehyde [cytosol] + H+ [cytosol] + NADH [cytosol] | several | - | ADH7 | -
HMR_6756_REVNo5: (reversible) (No5) | 0.000387417 prot_P00325 [extracellular] + pmet_HMR_6756_REV [cytosol] -> 3,4-dihydroxymandelaldehyde [cytosol] + H+ [cytosol] + NADH [cytosol] | several | - | ADH1B | -
HMR_6756_REVNo6: (reversible) (No6) | 1.52877e-07 prot_P11766 [extracellular] + pmet_HMR_6756_REV [cytosol] -> 3,4-dihydroxymandelaldehyde [cytosol] + H+ [cytosol] + NADH [cytosol] | several | - | ADH5 | -
HMR_6756_REVNo7: (reversible) (No7) | 0.000387417 prot_P08319 [extracellular] + pmet_HMR_6756_REV [cytosol] -> 3,4-dihydroxymandelaldehyde [cytosol] + H+ [cytosol] + NADH [cytosol] | several | - | ADH4 | -
HMR_6756_REVNo8: (reversible) (No8) | 0.000387417 prot_P00326 [extracellular] + pmet_HMR_6756_REV [cytosol] -> 3,4-dihydroxymandelaldehyde [cytosol] + H+ [cytosol] + NADH [cytosol] | several | - | ADH1C | -
HMR_6798_REVNo1: (reversible) (No1) | 1.93992e-07 prot_P36537 [extracellular] + pmet_HMR_6798_REV [cytosol] -> 3,5,3-triiodo-L-thyronine-beta-D-glucuronoside [cytosol] + UDP [cytosol] | several | - | UGT2B10 | -
HMR_6798_REVNo2: (reversible) (No2) | 1.93992e-07 prot_Q6UWM9 [extracellular] + pmet_HMR_6798_REV [cytosol] -> 3,5,3-triiodo-L-thyronine-beta-D-glucuronoside [cytosol] + UDP [cytosol] | several | - | UGT2A3 | -
HMR_6798_REVNo3: (reversible) (No3) | 1.93992e-07 prot_Q9BY64 [extracellular] + pmet_HMR_6798_REV [cytosol] -> 3,5,3-triiodo-L-thyronine-beta-D-glucuronoside [cytosol] + UDP [cytosol] | several | - | UGT2B28 | -
HMR_6798_REVNo4: (reversible) (No4) | 1.93992e-07 prot_Q6NUS8 [extracellular] + pmet_HMR_6798_REV [cytosol] -> 3,5,3-triiodo-L-thyronine-beta-D-glucuronoside [cytosol] + UDP [cytosol] | several | - | UGT3A1 | -
HMR_6798_REVNo5: (reversible) (No5) | 1.93992e-07 prot_P06133 [extracellular] + pmet_HMR_6798_REV [cytosol] -> 3,5,3-triiodo-L-thyronine-beta-D-glucuronoside [cytosol] + UDP [cytosol] | several | - | UGT2B4 | -
HMR_6798_REVNo6: (reversible) (No6) | 1.93992e-07 prot_P19224 [extracellular] + pmet_HMR_6798_REV [cytosol] -> 3,5,3-triiodo-L-thyronine-beta-D-glucuronoside [cytosol] + UDP [cytosol] | several | - | UGT1A6 | -
HMR_6798_REVNo7: (reversible) (No7) | 1.93992e-07 prot_Q3SY77 [extracellular] + pmet_HMR_6798_REV [cytosol] -> 3,5,3-triiodo-L-thyronine-beta-D-glucuronoside [cytosol] + UDP [cytosol] | several | - | UGT3A2 | -
HMR_6798_REVNo8: (reversible) (No8) | 1.93992e-07 prot_P16662 [extracellular] + pmet_HMR_6798_REV [cytosol] -> 3,5,3-triiodo-L-thyronine-beta-D-glucuronoside [cytosol] + UDP [cytosol] | several | - | UGT2B7 | -
HMR_6798_REVNo9: (reversible) (No9) | 1.93992e-07 prot_Q9Y4X1 [extracellular] + pmet_HMR_6798_REV [cytosol] -> 3,5,3-triiodo-L-thyronine-beta-D-glucuronoside [cytosol] + UDP [cytosol] | several | - | UGT2A1 | -
HMR_6798_REVNo10: (reversible) (No10) | 1.93992e-07 prot_P54855 [extracellular] + pmet_HMR_6798_REV [cytosol] -> 3,5,3-triiodo-L-thyronine-beta-D-glucuronoside [cytosol] + UDP [cytosol] | several | - | UGT2B15 | -
HMR_6798_REVNo11: (reversible) (No11) | 1.93992e-07 prot_O75795 [extracellular] + pmet_HMR_6798_REV [cytosol] -> 3,5,3-triiodo-L-thyronine-beta-D-glucuronoside [cytosol] + UDP [cytosol] | several | - | UGT2B17 | -
HMR_6798_REVNo12: (reversible) (No12) | 1.93992e-07 prot_O75310 [extracellular] + pmet_HMR_6798_REV [cytosol] -> 3,5,3-triiodo-L-thyronine-beta-D-glucuronoside [cytosol] + UDP [cytosol] | several | - | UGT2B11 | -
HMR_6798_REVNo13: (reversible) (No13) | 1.93992e-07 prot_P35504 [extracellular] + pmet_HMR_6798_REV [cytosol] -> 3,5,3-triiodo-L-thyronine-beta-D-glucuronoside [cytosol] + UDP [cytosol] | several | - | UGT1A5 | -
HMR_6798_REVNo14: (reversible) (No14) | 1.93992e-07 prot_P22309 [extracellular] + pmet_HMR_6798_REV [cytosol] -> 3,5,3-triiodo-L-thyronine-beta-D-glucuronoside [cytosol] + UDP [cytosol] | several | - | UGT1A1 | -
HMR_6798_REVNo15: (reversible) (No15) | 1.93992e-07 prot_Q9HAW8 [extracellular] + pmet_HMR_6798_REV [cytosol] -> 3,5,3-triiodo-L-thyronine-beta-D-glucuronoside [cytosol] + UDP [cytosol] | several | - | UGT1A10 | -
HMR_6798_REVNo16: (reversible) (No16) | 1.93992e-07 prot_P35503 [extracellular] + pmet_HMR_6798_REV [cytosol] -> 3,5,3-triiodo-L-thyronine-beta-D-glucuronoside [cytosol] + UDP [cytosol] | several | - | UGT1A3 | -
HMR_6798_REVNo17: (reversible) (No17) | 1.93992e-07 prot_Q9HAW7 [extracellular] + pmet_HMR_6798_REV [cytosol] -> 3,5,3-triiodo-L-thyronine-beta-D-glucuronoside [cytosol] + UDP [cytosol] | several | - | UGT1A7 | -
HMR_6798_REVNo18: (reversible) (No18) | 1.93992e-07 prot_P22310 [extracellular] + pmet_HMR_6798_REV [cytosol] -> 3,5,3-triiodo-L-thyronine-beta-D-glucuronoside [cytosol] + UDP [cytosol] | several | - | UGT1A4 | -
HMR_6800_REVNo1: (reversible) (No1) | 1.93992e-07 prot_P36537 [extracellular] + pmet_HMR_6800_REV [cytosol] -> 3,5,3,5-tetraiodo-L-thyronine-beta-D-glucuronoside [cytosol] + UDP [cytosol] | several | - | UGT2B10 | -
HMR_6800_REVNo2: (reversible) (No2) | 1.93992e-07 prot_Q6UWM9 [extracellular] + pmet_HMR_6800_REV [cytosol] -> 3,5,3,5-tetraiodo-L-thyronine-beta-D-glucuronoside [cytosol] + UDP [cytosol] | several | - | UGT2A3 | -
HMR_6800_REVNo3: (reversible) (No3) | 1.93992e-07 prot_Q9BY64 [extracellular] + pmet_HMR_6800_REV [cytosol] -> 3,5,3,5-tetraiodo-L-thyronine-beta-D-glucuronoside [cytosol] + UDP [cytosol] | several | - | UGT2B28 | -
HMR_6800_REVNo4: (reversible) (No4) | 1.93992e-07 prot_Q6NUS8 [extracellular] + pmet_HMR_6800_REV [cytosol] -> 3,5,3,5-tetraiodo-L-thyronine-beta-D-glucuronoside [cytosol] + UDP [cytosol] | several | - | UGT3A1 | -
HMR_6800_REVNo5: (reversible) (No5) | 1.93992e-07 prot_P06133 [extracellular] + pmet_HMR_6800_REV [cytosol] -> 3,5,3,5-tetraiodo-L-thyronine-beta-D-glucuronoside [cytosol] + UDP [cytosol] | several | - | UGT2B4 | -
HMR_6800_REVNo6: (reversible) (No6) | 1.93992e-07 prot_P19224 [extracellular] + pmet_HMR_6800_REV [cytosol] -> 3,5,3,5-tetraiodo-L-thyronine-beta-D-glucuronoside [cytosol] + UDP [cytosol] | several | - | UGT1A6 | -
HMR_6800_REVNo7: (reversible) (No7) | 1.93992e-07 prot_Q3SY77 [extracellular] + pmet_HMR_6800_REV [cytosol] -> 3,5,3,5-tetraiodo-L-thyronine-beta-D-glucuronoside [cytosol] + UDP [cytosol] | several | - | UGT3A2 | -
HMR_6800_REVNo8: (reversible) (No8) | 1.93992e-07 prot_P16662 [extracellular] + pmet_HMR_6800_REV [cytosol] -> 3,5,3,5-tetraiodo-L-thyronine-beta-D-glucuronoside [cytosol] + UDP [cytosol] | several | - | UGT2B7 | -
HMR_6800_REVNo9: (reversible) (No9) | 1.93992e-07 prot_Q9Y4X1 [extracellular] + pmet_HMR_6800_REV [cytosol] -> 3,5,3,5-tetraiodo-L-thyronine-beta-D-glucuronoside [cytosol] + UDP [cytosol] | several | - | UGT2A1 | -
HMR_6800_REVNo10: (reversible) (No10) | 1.93992e-07 prot_P54855 [extracellular] + pmet_HMR_6800_REV [cytosol] -> 3,5,3,5-tetraiodo-L-thyronine-beta-D-glucuronoside [cytosol] + UDP [cytosol] | several | - | UGT2B15 | -
HMR_6800_REVNo11: (reversible) (No11) | 1.93992e-07 prot_O75795 [extracellular] + pmet_HMR_6800_REV [cytosol] -> 3,5,3,5-tetraiodo-L-thyronine-beta-D-glucuronoside [cytosol] + UDP [cytosol] | several | - | UGT2B17 | -
HMR_6800_REVNo12: (reversible) (No12) | 1.93992e-07 prot_O75310 [extracellular] + pmet_HMR_6800_REV [cytosol] -> 3,5,3,5-tetraiodo-L-thyronine-beta-D-glucuronoside [cytosol] + UDP [cytosol] | several | - | UGT2B11 | -
HMR_6800_REVNo13: (reversible) (No13) | 1.93992e-07 prot_P35504 [extracellular] + pmet_HMR_6800_REV [cytosol] -> 3,5,3,5-tetraiodo-L-thyronine-beta-D-glucuronoside [cytosol] + UDP [cytosol] | several | - | UGT1A5 | -
HMR_6800_REVNo14: (reversible) (No14) | 1.93992e-07 prot_P22309 [extracellular] + pmet_HMR_6800_REV [cytosol] -> 3,5,3,5-tetraiodo-L-thyronine-beta-D-glucuronoside [cytosol] + UDP [cytosol] | several | - | UGT1A1 | -
HMR_6800_REVNo15: (reversible) (No15) | 1.93992e-07 prot_Q9HAW8 [extracellular] + pmet_HMR_6800_REV [cytosol] -> 3,5,3,5-tetraiodo-L-thyronine-beta-D-glucuronoside [cytosol] + UDP [cytosol] | several | - | UGT1A10 | -
HMR_6800_REVNo16: (reversible) (No16) | 1.93992e-07 prot_P35503 [extracellular] + pmet_HMR_6800_REV [cytosol] -> 3,5,3,5-tetraiodo-L-thyronine-beta-D-glucuronoside [cytosol] + UDP [cytosol] | several | - | UGT1A3 | -
HMR_6800_REVNo17: (reversible) (No17) | 1.93992e-07 prot_Q9HAW7 [extracellular] + pmet_HMR_6800_REV [cytosol] -> 3,5,3,5-tetraiodo-L-thyronine-beta-D-glucuronoside [cytosol] + UDP [cytosol] | several | - | UGT1A7 | -
HMR_6800_REVNo18: (reversible) (No18) | 1.93992e-07 prot_P22310 [extracellular] + pmet_HMR_6800_REV [cytosol] -> 3,5,3,5-tetraiodo-L-thyronine-beta-D-glucuronoside [cytosol] + UDP [cytosol] | several | - | UGT1A4 | -
HMR_6808_REVNo1: (reversible) (No1) | 1.32749e-08 prot_P30041 [extracellular] + pmet_HMR_6808_REV [cytosol] -> dopamine [cytosol] + H2O2 [cytosol] | several | - | PRDX6 | -
HMR_6808_REVNo2: (reversible) (No2) | 2.04248e-05 prot_P11678 [extracellular] + pmet_HMR_6808_REV [cytosol] -> dopamine [cytosol] + H2O2 [cytosol] | several | - | EPX | -
HMR_6808_REVNo3: (reversible) (No3) | 2.04248e-05 prot_Q92626 [extracellular] + pmet_HMR_6808_REV [cytosol] -> dopamine [cytosol] + H2O2 [cytosol] | several | - | PXDN | -
HMR_6808_REVNo4: (reversible) (No4) | 2.04248e-05 prot_A1KZ92 [extracellular] + pmet_HMR_6808_REV [cytosol] -> dopamine [cytosol] + H2O2 [cytosol] | several | - | PXDNL | -
HMR_6808_REVNo5: (reversible) (No5) | 2.04248e-05 prot_P22079 [extracellular] + pmet_HMR_6808_REV [cytosol] -> dopamine [cytosol] + H2O2 [cytosol] | several | - | LPO | -
HMR_6811_REVNo1: (reversible) (No1) | 2.02758e-07 prot_P10620 [extracellular] + pmet_HMR_6811_REV [cytosol] -> 5-S-glutathionyl-dopamine [cytosol] | several | - | MGST1 | -
HMR_6811_REVNo2: (reversible) (No2) | 2.02758e-07 prot_Q9H4Y5 [extracellular] + pmet_HMR_6811_REV [cytosol] -> 5-S-glutathionyl-dopamine [cytosol] | several | - | GSTO2 | -
HMR_6811_REVNo3: (reversible) (No3) | 2.02758e-07 prot_P09211 [extracellular] + pmet_HMR_6811_REV [cytosol] -> 5-S-glutathionyl-dopamine [cytosol] | several | - | GSTP1 | -
HMR_6811_REVNo4: (reversible) (No4) | 2.02758e-07 prot_Q99735 [extracellular] + pmet_HMR_6811_REV [cytosol] -> 5-S-glutathionyl-dopamine [cytosol] | several | - | MGST2 | -
HMR_6811_REVNo5: (reversible) (No5) | 2.02758e-07 prot_O43708 [extracellular] + pmet_HMR_6811_REV [cytosol] -> 5-S-glutathionyl-dopamine [cytosol] | several | - | GSTZ1 | -
HMR_6811_REVNo6: (reversible) (No6) | 2.02758e-07 prot_P0CG30 [extracellular] + pmet_HMR_6811_REV [cytosol] -> 5-S-glutathionyl-dopamine [cytosol] | several | - | GSTT2B | -
HMR_6811_REVNo7: (reversible) (No7) | 2.02758e-07 prot_P09488 [extracellular] + pmet_HMR_6811_REV [cytosol] -> 5-S-glutathionyl-dopamine [cytosol] | several | - | GSTM1 | -
HMR_6811_REVNo8: (reversible) (No8) | 2.02758e-07 prot_P46439 [extracellular] + pmet_HMR_6811_REV [cytosol] -> 5-S-glutathionyl-dopamine [cytosol] | several | - | GSTM5 | -
HMR_6811_REVNo9: (reversible) (No9) | 2.02758e-07 prot_P21266 [extracellular] + pmet_HMR_6811_REV [cytosol] -> 5-S-glutathionyl-dopamine [cytosol] | several | - | GSTM3 | -
HMR_6811_REVNo10: (reversible) (No10) | 2.02758e-07 prot_O14880 [extracellular] + pmet_HMR_6811_REV [cytosol] -> 5-S-glutathionyl-dopamine [cytosol] | several | - | MGST3 | -
HMR_6811_REVNo11: (reversible) (No11) | 2.02758e-07 prot_P78417 [extracellular] + pmet_HMR_6811_REV [cytosol] -> 5-S-glutathionyl-dopamine [cytosol] | several | - | GSTO1 | -
HMR_6811_REVNo12: (reversible) (No12) | 2.02758e-07 prot_O60760 [extracellular] + pmet_HMR_6811_REV [cytosol] -> 5-S-glutathionyl-dopamine [cytosol] | several | - | HPGDS | -
HMR_6811_REVNo13: (reversible) (No13) | 2.02758e-07 prot_Q03013 [extracellular] + pmet_HMR_6811_REV [cytosol] -> 5-S-glutathionyl-dopamine [cytosol] | several | - | GSTM4 | -
HMR_6811_REVNo14: (reversible) (No14) | 2.02758e-07 prot_O15217 [extracellular] + pmet_HMR_6811_REV [cytosol] -> 5-S-glutathionyl-dopamine [cytosol] | several | - | GSTA4 | -
HMR_6811_REVNo15: (reversible) (No15) | 2.02758e-07 prot_Q16772 [extracellular] + pmet_HMR_6811_REV [cytosol] -> 5-S-glutathionyl-dopamine [cytosol] | several | - | GSTA3 | -
HMR_6811_REVNo16: (reversible) (No16) | 2.02758e-07 prot_Q7RTV2 [extracellular] + pmet_HMR_6811_REV [cytosol] -> 5-S-glutathionyl-dopamine [cytosol] | several | - | GSTA5 | -
HMR_6811_REVNo17: (reversible) (No17) | 2.02758e-07 prot_Q9Y2Q3 [extracellular] + pmet_HMR_6811_REV [cytosol] -> 5-S-glutathionyl-dopamine [cytosol] | several | - | GSTK1 | -
HMR_6811_REVNo18: (reversible) (No18) | 2.02758e-07 prot_P28161 [extracellular] + pmet_HMR_6811_REV [cytosol] -> 5-S-glutathionyl-dopamine [cytosol] | several | - | GSTM2 | -
HMR_6811_REVNo19: (reversible) (No19) | 2.02758e-07 prot_P08263 [extracellular] + pmet_HMR_6811_REV [cytosol] -> 5-S-glutathionyl-dopamine [cytosol] | several | - | GSTA1 | -
HMR_6811_REVNo20: (reversible) (No20) | 2.02758e-07 prot_P09210 [extracellular] + pmet_HMR_6811_REV [cytosol] -> 5-S-glutathionyl-dopamine [cytosol] | several | - | GSTA2 | -
HMR_6813_REVNo1: (reversible) (No1) | 8.68056e-07 prot_P05164 [extracellular] + pmet_HMR_6813_REV [cytosol] -> dopaminochrome [cytosol] + 2 H+ [cytosol] + H2O [cytosol] | several | - | MPO | -
HMR_6813_REVNo2: (reversible) (No2) | 8.02826e-06 prot_P07202 [extracellular] + pmet_HMR_6813_REV [cytosol] -> dopaminochrome [cytosol] + 2 H+ [cytosol] + H2O [cytosol] | several | - | TPO | -
HMR_6813_REVNo3: (reversible) (No3) | 2.90259e-07 prot_P30041 [extracellular] + pmet_HMR_6813_REV [cytosol] -> dopaminochrome [cytosol] + 2 H+ [cytosol] + H2O [cytosol] | several | - | PRDX6 | -
HMR_6813_REVNo4: (reversible) (No4) | 4.53145e-05 prot_P11678 [extracellular] + pmet_HMR_6813_REV [cytosol] -> dopaminochrome [cytosol] + 2 H+ [cytosol] + H2O [cytosol] | several | - | EPX | -
HMR_6813_REVNo5: (reversible) (No5) | 4.53145e-05 prot_P22079 [extracellular] + pmet_HMR_6813_REV [cytosol] -> dopaminochrome [cytosol] + 2 H+ [cytosol] + H2O [cytosol] | several | - | LPO | -
HMR_6815_REVNo1: (reversible) (No1) | 2.02758e-07 prot_P10620 [extracellular] + pmet_HMR_6815_REV [cytosol] -> 5-S-glutathionyl-aminochrome reduced [cytosol] | several | - | MGST1 | -
HMR_6815_REVNo2: (reversible) (No2) | 2.02758e-07 prot_Q9H4Y5 [extracellular] + pmet_HMR_6815_REV [cytosol] -> 5-S-glutathionyl-aminochrome reduced [cytosol] | several | - | GSTO2 | -
HMR_6815_REVNo3: (reversible) (No3) | 2.02758e-07 prot_P09211 [extracellular] + pmet_HMR_6815_REV [cytosol] -> 5-S-glutathionyl-aminochrome reduced [cytosol] | several | - | GSTP1 | -
HMR_6815_REVNo4: (reversible) (No4) | 2.02758e-07 prot_Q99735 [extracellular] + pmet_HMR_6815_REV [cytosol] -> 5-S-glutathionyl-aminochrome reduced [cytosol] | several | - | MGST2 | -
HMR_6815_REVNo5: (reversible) (No5) | 2.02758e-07 prot_O43708 [extracellular] + pmet_HMR_6815_REV [cytosol] -> 5-S-glutathionyl-aminochrome reduced [cytosol] | several | - | GSTZ1 | -
HMR_6815_REVNo6: (reversible) (No6) | 2.02758e-07 prot_P0CG30 [extracellular] + pmet_HMR_6815_REV [cytosol] -> 5-S-glutathionyl-aminochrome reduced [cytosol] | several | - | GSTT2B | -
HMR_6815_REVNo7: (reversible) (No7) | 2.02758e-07 prot_P09488 [extracellular] + pmet_HMR_6815_REV [cytosol] -> 5-S-glutathionyl-aminochrome reduced [cytosol] | several | - | GSTM1 | -
HMR_6815_REVNo8: (reversible) (No8) | 2.02758e-07 prot_P46439 [extracellular] + pmet_HMR_6815_REV [cytosol] -> 5-S-glutathionyl-aminochrome reduced [cytosol] | several | - | GSTM5 | -
HMR_6815_REVNo9: (reversible) (No9) | 2.02758e-07 prot_P21266 [extracellular] + pmet_HMR_6815_REV [cytosol] -> 5-S-glutathionyl-aminochrome reduced [cytosol] | several | - | GSTM3 | -
HMR_6815_REVNo10: (reversible) (No10) | 2.02758e-07 prot_O14880 [extracellular] + pmet_HMR_6815_REV [cytosol] -> 5-S-glutathionyl-aminochrome reduced [cytosol] | several | - | MGST3 | -
HMR_6815_REVNo11: (reversible) (No11) | 2.02758e-07 prot_P78417 [extracellular] + pmet_HMR_6815_REV [cytosol] -> 5-S-glutathionyl-aminochrome reduced [cytosol] | several | - | GSTO1 | -
HMR_6815_REVNo12: (reversible) (No12) | 2.02758e-07 prot_O60760 [extracellular] + pmet_HMR_6815_REV [cytosol] -> 5-S-glutathionyl-aminochrome reduced [cytosol] | several | - | HPGDS | -
HMR_6815_REVNo13: (reversible) (No13) | 2.02758e-07 prot_Q03013 [extracellular] + pmet_HMR_6815_REV [cytosol] -> 5-S-glutathionyl-aminochrome reduced [cytosol] | several | - | GSTM4 | -
HMR_6815_REVNo14: (reversible) (No14) | 2.02758e-07 prot_O15217 [extracellular] + pmet_HMR_6815_REV [cytosol] -> 5-S-glutathionyl-aminochrome reduced [cytosol] | several | - | GSTA4 | -
HMR_6815_REVNo15: (reversible) (No15) | 2.02758e-07 prot_Q16772 [extracellular] + pmet_HMR_6815_REV [cytosol] -> 5-S-glutathionyl-aminochrome reduced [cytosol] | several | - | GSTA3 | -
HMR_6815_REVNo16: (reversible) (No16) | 2.02758e-07 prot_Q7RTV2 [extracellular] + pmet_HMR_6815_REV [cytosol] -> 5-S-glutathionyl-aminochrome reduced [cytosol] | several | - | GSTA5 | -
HMR_6815_REVNo17: (reversible) (No17) | 2.02758e-07 prot_Q9Y2Q3 [extracellular] + pmet_HMR_6815_REV [cytosol] -> 5-S-glutathionyl-aminochrome reduced [cytosol] | several | - | GSTK1 | -
HMR_6815_REVNo18: (reversible) (No18) | 2.02758e-07 prot_P28161 [extracellular] + pmet_HMR_6815_REV [cytosol] -> 5-S-glutathionyl-aminochrome reduced [cytosol] | several | - | GSTM2 | -
HMR_6815_REVNo19: (reversible) (No19) | 2.02758e-07 prot_P08263 [extracellular] + pmet_HMR_6815_REV [cytosol] -> 5-S-glutathionyl-aminochrome reduced [cytosol] | several | - | GSTA1 | -
HMR_6815_REVNo20: (reversible) (No20) | 2.02758e-07 prot_P09210 [extracellular] + pmet_HMR_6815_REV [cytosol] -> 5-S-glutathionyl-aminochrome reduced [cytosol] | several | - | GSTA2 | -
HMR_6826_REVNo1: (reversible) (No1) | 427.35 prot_P55073 [extracellular] + pmet_HMR_6826_REV [cytosol] -> 3,3-diiodo-L-thyronine [cytosol] + iodide [cytosol] + NADP+ [cytosol] | several | - | DIO3 | -
HMR_6826_REVNo2: (reversible) (No2) | 2.68817 prot_Q92813 [extracellular] + pmet_HMR_6826_REV [cytosol] -> 3,3-diiodo-L-thyronine [cytosol] + iodide [cytosol] + NADP+ [cytosol] | several | - | DIO2 | -
HMR_6826_REVNo3: (reversible) (No3) | 2.68817 prot_P49895 [extracellular] + pmet_HMR_6826_REV [cytosol] -> 3,3-diiodo-L-thyronine [cytosol] + iodide [cytosol] + NADP+ [cytosol] | several | - | DIO1 | -
HMR_6827_REVNo1: (reversible) (No1) | 427.35 prot_P55073 [extracellular] + pmet_HMR_6827_REV [endoplasmic reticulum] -> 3,3-diiodo-L-thyronine [endoplasmic reticulum] + iodide [endoplasmic reticulum] + NADP+ [endoplasmic reticulum] | several | - | DIO3 | -
HMR_6827_REVNo2: (reversible) (No2) | 2.68817 prot_Q92813 [extracellular] + pmet_HMR_6827_REV [endoplasmic reticulum] -> 3,3-diiodo-L-thyronine [endoplasmic reticulum] + iodide [endoplasmic reticulum] + NADP+ [endoplasmic reticulum] | several | - | DIO2 | -
HMR_6827_REVNo3: (reversible) (No3) | 2.68817 prot_P49895 [extracellular] + pmet_HMR_6827_REV [endoplasmic reticulum] -> 3,3-diiodo-L-thyronine [endoplasmic reticulum] + iodide [endoplasmic reticulum] + NADP+ [endoplasmic reticulum] | several | - | DIO1 | -
HMR_6834_REVNo1: (reversible) (No1) | 2.68817 prot_Q92813 [extracellular] + pmet_HMR_6834_REV [cytosol] -> 3,3-diiodo-L-thyronine [cytosol] + iodide [cytosol] + NADP+ [cytosol] | several | - | DIO2 | -
HMR_6834_REVNo2: (reversible) (No2) | 2.68817 prot_P49895 [extracellular] + pmet_HMR_6834_REV [cytosol] -> 3,3-diiodo-L-thyronine [cytosol] + iodide [cytosol] + NADP+ [cytosol] | several | - | DIO1 | -
HMR_6835_REVNo1: (reversible) (No1) | 2.68817 prot_Q92813 [extracellular] + pmet_HMR_6835_REV [endoplasmic reticulum] -> 3,3-diiodo-L-thyronine [endoplasmic reticulum] + iodide [endoplasmic reticulum] + NADP+ [endoplasmic reticulum] | several | - | DIO2 | -
HMR_6835_REVNo2: (reversible) (No2) | 2.68817 prot_P49895 [extracellular] + pmet_HMR_6835_REV [endoplasmic reticulum] -> 3,3-diiodo-L-thyronine [endoplasmic reticulum] + iodide [endoplasmic reticulum] + NADP+ [endoplasmic reticulum] | several | - | DIO1 | -
HMR_6836_REVNo1: (reversible) (No1) | 1.93992e-07 prot_P36537 [extracellular] + pmet_HMR_6836_REV [cytosol] -> 3,3,5-triiodo-L-thyronine-beta-D-glucuronoside [cytosol] + UDP [cytosol] | several | - | UGT2B10 | -
HMR_6836_REVNo2: (reversible) (No2) | 1.93992e-07 prot_Q6UWM9 [extracellular] + pmet_HMR_6836_REV [cytosol] -> 3,3,5-triiodo-L-thyronine-beta-D-glucuronoside [cytosol] + UDP [cytosol] | several | - | UGT2A3 | -
HMR_6836_REVNo3: (reversible) (No3) | 1.93992e-07 prot_Q9BY64 [extracellular] + pmet_HMR_6836_REV [cytosol] -> 3,3,5-triiodo-L-thyronine-beta-D-glucuronoside [cytosol] + UDP [cytosol] | several | - | UGT2B28 | -
HMR_6836_REVNo4: (reversible) (No4) | 1.93992e-07 prot_Q6NUS8 [extracellular] + pmet_HMR_6836_REV [cytosol] -> 3,3,5-triiodo-L-thyronine-beta-D-glucuronoside [cytosol] + UDP [cytosol] | several | - | UGT3A1 | -
HMR_6836_REVNo5: (reversible) (No5) | 1.93992e-07 prot_P06133 [extracellular] + pmet_HMR_6836_REV [cytosol] -> 3,3,5-triiodo-L-thyronine-beta-D-glucuronoside [cytosol] + UDP [cytosol] | several | - | UGT2B4 | -
HMR_6836_REVNo6: (reversible) (No6) | 1.93992e-07 prot_P19224 [extracellular] + pmet_HMR_6836_REV [cytosol] -> 3,3,5-triiodo-L-thyronine-beta-D-glucuronoside [cytosol] + UDP [cytosol] | several | - | UGT1A6 | -
HMR_6836_REVNo7: (reversible) (No7) | 1.93992e-07 prot_Q3SY77 [extracellular] + pmet_HMR_6836_REV [cytosol] -> 3,3,5-triiodo-L-thyronine-beta-D-glucuronoside [cytosol] + UDP [cytosol] | several | - | UGT3A2 | -
HMR_6836_REVNo8: (reversible) (No8) | 1.93992e-07 prot_P16662 [extracellular] + pmet_HMR_6836_REV [cytosol] -> 3,3,5-triiodo-L-thyronine-beta-D-glucuronoside [cytosol] + UDP [cytosol] | several | - | UGT2B7 | -
HMR_6836_REVNo9: (reversible) (No9) | 1.93992e-07 prot_Q9Y4X1 [extracellular] + pmet_HMR_6836_REV [cytosol] -> 3,3,5-triiodo-L-thyronine-beta-D-glucuronoside [cytosol] + UDP [cytosol] | several | - | UGT2A1 | -
HMR_6836_REVNo10: (reversible) (No10) | 1.93992e-07 prot_P54855 [extracellular] + pmet_HMR_6836_REV [cytosol] -> 3,3,5-triiodo-L-thyronine-beta-D-glucuronoside [cytosol] + UDP [cytosol] | several | - | UGT2B15 | -
HMR_6836_REVNo11: (reversible) (No11) | 1.93992e-07 prot_O75795 [extracellular] + pmet_HMR_6836_REV [cytosol] -> 3,3,5-triiodo-L-thyronine-beta-D-glucuronoside [cytosol] + UDP [cytosol] | several | - | UGT2B17 | -
HMR_6836_REVNo12: (reversible) (No12) | 1.93992e-07 prot_O75310 [extracellular] + pmet_HMR_6836_REV [cytosol] -> 3,3,5-triiodo-L-thyronine-beta-D-glucuronoside [cytosol] + UDP [cytosol] | several | - | UGT2B11 | -
HMR_6836_REVNo13: (reversible) (No13) | 1.93992e-07 prot_P35504 [extracellular] + pmet_HMR_6836_REV [cytosol] -> 3,3,5-triiodo-L-thyronine-beta-D-glucuronoside [cytosol] + UDP [cytosol] | several | - | UGT1A5 | -
HMR_6836_REVNo14: (reversible) (No14) | 1.93992e-07 prot_P22309 [extracellular] + pmet_HMR_6836_REV [cytosol] -> 3,3,5-triiodo-L-thyronine-beta-D-glucuronoside [cytosol] + UDP [cytosol] | several | - | UGT1A1 | -
HMR_6836_REVNo15: (reversible) (No15) | 1.93992e-07 prot_Q9HAW8 [extracellular] + pmet_HMR_6836_REV [cytosol] -> 3,3,5-triiodo-L-thyronine-beta-D-glucuronoside [cytosol] + UDP [cytosol] | several | - | UGT1A10 | -
HMR_6836_REVNo16: (reversible) (No16) | 1.93992e-07 prot_P35503 [extracellular] + pmet_HMR_6836_REV [cytosol] -> 3,3,5-triiodo-L-thyronine-beta-D-glucuronoside [cytosol] + UDP [cytosol] | several | - | UGT1A3 | -
HMR_6836_REVNo17: (reversible) (No17) | 1.93992e-07 prot_Q9HAW7 [extracellular] + pmet_HMR_6836_REV [cytosol] -> 3,3,5-triiodo-L-thyronine-beta-D-glucuronoside [cytosol] + UDP [cytosol] | several | - | UGT1A7 | -
HMR_6836_REVNo18: (reversible) (No18) | 1.93992e-07 prot_P22310 [extracellular] + pmet_HMR_6836_REV [cytosol] -> 3,3,5-triiodo-L-thyronine-beta-D-glucuronoside [cytosol] + UDP [cytosol] | several | - | UGT1A4 | -
HMR_6841_REVNo1: (reversible) (No1) | 2.68817 prot_Q92813 [extracellular] + pmet_HMR_6841_REV [endoplasmic reticulum] -> 3,5-diiodo-L-thyronine [endoplasmic reticulum] + iodide [endoplasmic reticulum] + NADP+ [endoplasmic reticulum] | several | - | DIO2 | -
HMR_6841_REVNo2: (reversible) (No2) | 2.68817 prot_P49895 [extracellular] + pmet_HMR_6841_REV [endoplasmic reticulum] -> 3,5-diiodo-L-thyronine [endoplasmic reticulum] + iodide [endoplasmic reticulum] + NADP+ [endoplasmic reticulum] | several | - | DIO1 | -
HMR_6842_REVNo1: (reversible) (No1) | 1.93992e-07 prot_P36537 [extracellular] + pmet_HMR_6842_REV [cytosol] -> 3,5-diiodo-L-thyronine-beta-D-glucuronoside [cytosol] + UDP [cytosol] | several | - | UGT2B10 | -
HMR_6842_REVNo2: (reversible) (No2) | 1.93992e-07 prot_Q6UWM9 [extracellular] + pmet_HMR_6842_REV [cytosol] -> 3,5-diiodo-L-thyronine-beta-D-glucuronoside [cytosol] + UDP [cytosol] | several | - | UGT2A3 | -
HMR_6842_REVNo3: (reversible) (No3) | 1.93992e-07 prot_Q9BY64 [extracellular] + pmet_HMR_6842_REV [cytosol] -> 3,5-diiodo-L-thyronine-beta-D-glucuronoside [cytosol] + UDP [cytosol] | several | - | UGT2B28 | -
HMR_6842_REVNo4: (reversible) (No4) | 1.93992e-07 prot_Q6NUS8 [extracellular] + pmet_HMR_6842_REV [cytosol] -> 3,5-diiodo-L-thyronine-beta-D-glucuronoside [cytosol] + UDP [cytosol] | several | - | UGT3A1 | -
HMR_6842_REVNo5: (reversible) (No5) | 1.93992e-07 prot_P06133 [extracellular] + pmet_HMR_6842_REV [cytosol] -> 3,5-diiodo-L-thyronine-beta-D-glucuronoside [cytosol] + UDP [cytosol] | several | - | UGT2B4 | -
HMR_6842_REVNo6: (reversible) (No6) | 1.93992e-07 prot_P19224 [extracellular] + pmet_HMR_6842_REV [cytosol] -> 3,5-diiodo-L-thyronine-beta-D-glucuronoside [cytosol] + UDP [cytosol] | several | - | UGT1A6 | -
HMR_6842_REVNo7: (reversible) (No7) | 1.93992e-07 prot_Q3SY77 [extracellular] + pmet_HMR_6842_REV [cytosol] -> 3,5-diiodo-L-thyronine-beta-D-glucuronoside [cytosol] + UDP [cytosol] | several | - | UGT3A2 | -
HMR_6842_REVNo8: (reversible) (No8) | 1.93992e-07 prot_P16662 [extracellular] + pmet_HMR_6842_REV [cytosol] -> 3,5-diiodo-L-thyronine-beta-D-glucuronoside [cytosol] + UDP [cytosol] | several | - | UGT2B7 | -
HMR_6842_REVNo9: (reversible) (No9) | 1.93992e-07 prot_Q9Y4X1 [extracellular] + pmet_HMR_6842_REV [cytosol] -> 3,5-diiodo-L-thyronine-beta-D-glucuronoside [cytosol] + UDP [cytosol] | several | - | UGT2A1 | -
HMR_6842_REVNo10: (reversible) (No10) | 1.93992e-07 prot_P54855 [extracellular] + pmet_HMR_6842_REV [cytosol] -> 3,5-diiodo-L-thyronine-beta-D-glucuronoside [cytosol] + UDP [cytosol] | several | - | UGT2B15 | -
HMR_6842_REVNo11: (reversible) (No11) | 1.93992e-07 prot_O75795 [extracellular] + pmet_HMR_6842_REV [cytosol] -> 3,5-diiodo-L-thyronine-beta-D-glucuronoside [cytosol] + UDP [cytosol] | several | - | UGT2B17 | -
HMR_6842_REVNo12: (reversible) (No12) | 1.93992e-07 prot_O75310 [extracellular] + pmet_HMR_6842_REV [cytosol] -> 3,5-diiodo-L-thyronine-beta-D-glucuronoside [cytosol] + UDP [cytosol] | several | - | UGT2B11 | -
HMR_6842_REVNo13: (reversible) (No13) | 1.93992e-07 prot_P35504 [extracellular] + pmet_HMR_6842_REV [cytosol] -> 3,5-diiodo-L-thyronine-beta-D-glucuronoside [cytosol] + UDP [cytosol] | several | - | UGT1A5 | -
HMR_6842_REVNo14: (reversible) (No14) | 1.93992e-07 prot_P22309 [extracellular] + pmet_HMR_6842_REV [cytosol] -> 3,5-diiodo-L-thyronine-beta-D-glucuronoside [cytosol] + UDP [cytosol] | several | - | UGT1A1 | -
HMR_6842_REVNo15: (reversible) (No15) | 1.93992e-07 prot_Q9HAW8 [extracellular] + pmet_HMR_6842_REV [cytosol] -> 3,5-diiodo-L-thyronine-beta-D-glucuronoside [cytosol] + UDP [cytosol] | several | - | UGT1A10 | -
HMR_6842_REVNo16: (reversible) (No16) | 1.93992e-07 prot_P35503 [extracellular] + pmet_HMR_6842_REV [cytosol] -> 3,5-diiodo-L-thyronine-beta-D-glucuronoside [cytosol] + UDP [cytosol] | several | - | UGT1A3 | -
HMR_6842_REVNo17: (reversible) (No17) | 1.93992e-07 prot_Q9HAW7 [extracellular] + pmet_HMR_6842_REV [cytosol] -> 3,5-diiodo-L-thyronine-beta-D-glucuronoside [cytosol] + UDP [cytosol] | several | - | UGT1A7 | -
HMR_6842_REVNo18: (reversible) (No18) | 1.93992e-07 prot_P22310 [extracellular] + pmet_HMR_6842_REV [cytosol] -> 3,5-diiodo-L-thyronine-beta-D-glucuronoside [cytosol] + UDP [cytosol] | several | - | UGT1A4 | -
HMR_6849_REVNo1: (reversible) (No1) | 2.68817 prot_Q92813 [extracellular] + pmet_HMR_6849_REV [endoplasmic reticulum] -> 3,5-diiodo-L-thyronine [endoplasmic reticulum] + NADPH [endoplasmic reticulum] | several | - | DIO2 | -
HMR_6849_REVNo2: (reversible) (No2) | 2.68817 prot_P49895 [extracellular] + pmet_HMR_6849_REV [endoplasmic reticulum] -> 3,5-diiodo-L-thyronine [endoplasmic reticulum] + NADPH [endoplasmic reticulum] | several | - | DIO1 | -
HMR_6854_REVNo1: (reversible) (No1) | 2.68817 prot_Q92813 [extracellular] + pmet_HMR_6854_REV [cytosol] -> iodide [cytosol] + NADP+ [cytosol] + triiodothyronine [cytosol] | several | - | DIO2 | -
HMR_6854_REVNo2: (reversible) (No2) | 2.68817 prot_P49895 [extracellular] + pmet_HMR_6854_REV [cytosol] -> iodide [cytosol] + NADP+ [cytosol] + triiodothyronine [cytosol] | several | - | DIO1 | -
HMR_6855_REVNo1: (reversible) (No1) | 2.68817 prot_Q92813 [extracellular] + pmet_HMR_6855_REV [endoplasmic reticulum] -> iodide [endoplasmic reticulum] + NADP+ [endoplasmic reticulum] + triiodothyronine [endoplasmic reticulum] | several | - | DIO2 | -
HMR_6855_REVNo2: (reversible) (No2) | 2.68817 prot_P49895 [extracellular] + pmet_HMR_6855_REV [endoplasmic reticulum] -> iodide [endoplasmic reticulum] + NADP+ [endoplasmic reticulum] + triiodothyronine [endoplasmic reticulum] | several | - | DIO1 | -
HMR_6883_REVNo1: (reversible) (No1) | 2.02758e-07 prot_P10620 [extracellular] + pmet_HMR_6883_REV [cytosol] -> 5-S-glutathionyl-L-dopa [cytosol] | several | - | MGST1 | -
HMR_6883_REVNo2: (reversible) (No2) | 2.02758e-07 prot_Q9H4Y5 [extracellular] + pmet_HMR_6883_REV [cytosol] -> 5-S-glutathionyl-L-dopa [cytosol] | several | - | GSTO2 | -